AGORA2 Escherichia coli KTE109: Tyrosine metabolism
Organism: Escherichia coli KTE109
9 reactions and 19 genes.

reaction | equation | compartment | EC | gene rule | PMID
34DHOXPEGOX: 3, 4-Dihydroxyphenylethyleneglycol:NAD+ Oxidoreductase | 3,4-Dihydroxymandelaldehyde + proton + Nicotinamide adenine dinucleotide - reduced <=> 3,4-Dihydroxyphenylethyleneglycol + Nicotinamide adenine dinucleotide | cytosol | 1.1.1.1 | WIA_RS04155 or WP_000737366.1 or WP_000234748.1 or WIA_RS14640 or WIA_RS18175 or WIA_RS15490 or WP_001314371.1 or WIA_RS19640 or WIA_RS00545 | -
L_AROND: Arogenate dehydrogenase (NAD+) | L-Arogenate + Nicotinamide adenine dinucleotide <=> Carbon dioxide + Nicotinamide adenine dinucleotide - reduced + L-tyrosine | cytosol | 1.3.1.43 | 1169375.3.2702_10_23.peg | -
2IMZS: 2-iminoacetate synthase | S-Adenosyl-L-methionine + Nicotinamide adenine dinucleotide phosphate - reduced + L-tyrosine <=> 5-Deoxyadenosine + proton + Iminoglycine + L-methionine + Nicotinamide adenine dinucleotide phosphate + p-Cresol | cytosol | - | 1169375.3.4160.peg | -
TYRTA: Tyrosine Transaminase | 2-Oxoglutarate + L-tyrosine <=> 3-(4-hydroxyphenyl)pyruvate + L-glutamate | cytosol | 2.6.1.1, 2.6.1.5, 2.6.1.57, 2.6.1.9 | 1169375.3.1072_21.peg or 1169375.3.2165_20.peg or 1169375.3.4231_16.peg or 1169375.3.43_21.peg | -
34HPPOR: 4-Hydroxyphenylpyruvate:Oxygen Oxidoreductase | 3-(4-hydroxyphenyl)pyruvate + O2 => Carbon dioxide + homogentisate | cytosol | 1.13.11.27 | WIA_RS00845 or WIA_RS00845 | -
34HPPORdc: 4-Hydroxyphenylpyruvate:oxygen oxidoreductase (decarboxylating) | 2 3-(4-hydroxyphenyl)pyruvate + O2 => 2 4-hydroxyphenylacetate + 2 Carbon dioxide | cytosol | - | WP_000815387.1 | -
MPTI: 3-Maleylpyruvate cis-trans-isomerase | Maleylpyruvate <=> 3-Fumarylpyruvate | cytosol | - | WP_000861334.1 | -
PPND: prephenate dehydrogenase | Nicotinamide adenine dinucleotide + Prephenate => 3-(4-hydroxyphenyl)pyruvate + Carbon dioxide + Nicotinamide adenine dinucleotide - reduced | cytosol | 1.3.1.12 | 1169375.3.2702_10_23.peg | -
PPND2: PrephenateNADP+ oxidoreductase(decarboxylating) | Nicotinamide adenine dinucleotide phosphate + Prephenate => 3-(4-hydroxyphenyl)pyruvate + Carbon dioxide + Nicotinamide adenine dinucleotide phosphate - reduced | cytosol | 1.3.1.13 | WIA_RS09050 | -